A KEGG organism pathway
Organism: Salipiger sp. CCB-MM3 (Prokaryotes > Bacteria > Alphaproteobacteria > Salipiger) (part 2 of 9)
Projected from a reference pathway through KEGG orthologs, so not all of it need apply to this organism.

[Reaction sequence 7]
Step 10: 1-(5'-Phosphoribosyl)-5-amino-4-imidazolecarboxamide <=> 1-(5'-Phosphoribosyl)-5-formamido-4-imidazolecarboxamide. 10-Formyltetrahydrofolate + 1-(5'-Phosphoribosyl)-5-amino-4-imidazolecarboxamide <=> Tetrahydrofolate + 1-(5'-Phosphoribosyl)-5-formamido-4-imidazolecarboxamide (R04560, EC 2.1.2.3). Catalysed by phosphoribosylaminoimidazolecarboxamide formyltransferase / IMP cyclohydrolase: purH (AYJ57_16555).
Step 11: 1-(5'-Phosphoribosyl)-5-formamido-4-imidazolecarboxamide <=> IMP. IMP + H2O <=> 1-(5'-Phosphoribosyl)-5-formamido-4-imidazolecarboxamide (R01127, EC 3.5.4.10). Catalysed by phosphoribosylaminoimidazolecarboxamide formyltransferase / IMP cyclohydrolase: purH.

[Reaction sequence 8]
Step 1: 5-Phospho-alpha-D-ribose 1-diphosphate <=> 1-(5-Phospho-D-ribosyl)-ATP. 1-(5-Phospho-D-ribosyl)-ATP + Diphosphate <=> ATP + 5-Phospho-alpha-D-ribose 1-diphosphate (R01071, EC 2.4.2.17). Catalysed by ATP phosphoribosyltransferase: AYJ57_14815; ATP phosphoribosyltransferase regulatory subunit: AYJ57_14810.
Step 2: 1-(5-Phospho-D-ribosyl)-ATP <=> Phosphoribosyl-AMP. 1-(5-Phospho-D-ribosyl)-ATP + H2O <=> Phosphoribosyl-AMP + Diphosphate (R04035, EC 3.6.1.31). Catalysed by phosphoribosyl-ATP pyrophosphohydrolase: AYJ57_10315.
Step 3: Phosphoribosyl-AMP <=> 5-(5-Phospho-D-ribosylaminoformimino)-1-(5-phosphoribosyl)-imidazole-4-carboxamide. Phosphoribosyl-AMP + H2O <=> 5-(5-Phospho-D-ribosylaminoformimino)-1-(5-phosphoribosyl)-imidazole-4-carboxamide (R04037, EC 3.5.4.19). Catalysed by phosphoribosyl-AMP cyclohydrolase: AYJ57_01995.
Step 4: 5-(5-Phospho-D-ribosylaminoformimino)-1-(5-phosphoribosyl)-imidazole-4-carboxamide <=> N-(5'-Phospho-D-1'-ribulosylformimino)-5-amino-1-(5''-phospho-D-ribosyl)-4-imidazolecarboxamide (R04640, EC 5.3.1.16). Catalysed by phosphoribosylformimino-5-aminoimidazole carboxamide ribotide isomerase: AYJ57_10360.
Step 5: N-(5'-Phospho-D-1'-ribulosylformimino)-5-amino-1-(5''-phospho-D-ribosyl)-4-imidazolecarboxamide <=> D-erythro-1-(Imidazol-4-yl)glycerol 3-phosphate. N-(5'-Phospho-D-1'-ribulosylformimino)-5-amino-1-(5''-phospho-D-ribosyl)-4-imidazolecarboxamide + L-Glutamine <=> D-erythro-1-(Imidazol-4-yl)glycerol 3-phosphate + 1-(5'-Phosphoribosyl)-5-amino-4-imidazolecarboxamide + L-Glutamate (R04558, EC 4.3.2.10). Catalysed by imidazole glycerol-phosphate synthase subunit HisF: AYJ57_10320; imidazole glycerol-phosphate synthase subunit HisH: AYJ57_10365.
Step 6: D-erythro-1-(Imidazol-4-yl)glycerol 3-phosphate <=> 3-(Imidazol-4-yl)-2-oxopropyl phosphate. D-erythro-1-(Imidazol-4-yl)glycerol 3-phosphate <=> 3-(Imidazol-4-yl)-2-oxopropyl phosphate + H2O (R03457, EC 4.2.1.19). Catalysed by imidazoleglycerol-phosphate dehydratase: AYJ57_10370.
Step 7: 3-(Imidazol-4-yl)-2-oxopropyl phosphate <=> L-Histidinol phosphate. L-Histidinol phosphate + 2-Oxoglutarate <=> 3-(Imidazol-4-yl)-2-oxopropyl phosphate + L-Glutamate (R03243, EC 2.6.1.9). Catalysed by histidinol-phosphate aminotransferase: AYJ57_03650, AYJ57_08105.
Step 8: L-Histidinol phosphate <=> L-Histidinol. L-Histidinol phosphate + H2O <=> L-Histidinol + Orthophosphate (R03013, EC 3.1.3.15). Catalysed by histidinol-phosphatase: AYJ57_18910.
Step 9: L-Histidinol <=> L-Histidinal. L-Histidinol + NAD+ <=> L-Histidinal + NADH + H+ (R03012, EC 1.1.1.23). Catalysed by histidinol dehydrogenase: AYJ57_03980.
Step 10: L-Histidinal <=> L-Histidine. L-Histidinal + H2O + NAD+ <=> L-Histidine + NADH + H+ (R01163, EC 1.1.1.23). Catalysed by histidinol dehydrogenase: AYJ57_03980.

[Reaction sequence 9]
Step 1: alpha-D-Glucose <=> alpha-D-Glucose 6-phosphate. ATP + alpha-D-Glucose <=> ADP + alpha-D-Glucose 6-phosphate (R01786, EC 2.7.1.2). Catalysed by glucokinase: AYJ57_00690.
Step 2: alpha-D-Glucose 6-phosphate <=> D-Fructose 6-phosphate. Reaction R13199 (AYJ57_00555), as in step 9 of reaction sequence 5.
Step 3: D-Fructose 6-phosphate <=> D-Fructose 1,6-bisphosphate. ATP + D-Fructose 6-phosphate <=> ADP + D-Fructose 1,6-bisphosphate (R00756, EC 2.7.1.11). Catalysed by 6-phosphofructokinase 2: AYJ57_08230.
Step 4: D-Fructose 1,6-bisphosphate <=> Glycerone phosphate + D-Glyceraldehyde 3-phosphate (R01068, EC 4.1.2.13). Catalysed by fructose-bisphosphate aldolase, class I: AYJ57_01775; fructose-bisphosphate aldolase, class II: AYJ57_18280.
Step 5: Glycerone phosphate <=> D-Glyceraldehyde 3-phosphate. D-Glyceraldehyde 3-phosphate <=> Glycerone phosphate (R01015, EC 5.3.1.1). Catalysed by triosephosphate isomerase (TIM): AYJ57_02575.
Step 6: D-Glyceraldehyde 3-phosphate <=> 3-Phospho-D-glyceroyl phosphate. D-Glyceraldehyde 3-phosphate + Orthophosphate + NAD+ <=> 3-Phospho-D-glyceroyl phosphate + NADH + H+ (R01061, EC 1.2.1.12). Catalysed by glyceraldehyde 3-phosphate dehydrogenase (phosphorylating): gapA (AYJ57_00610), gapA (AYJ57_01435), gapA (AYJ57_18285), AYJ57_22775.
Step 7: 3-Phospho-D-glyceroyl phosphate <=> 3-Phospho-D-glycerate. ATP + 3-Phospho-D-glycerate <=> ADP + 3-Phospho-D-glyceroyl phosphate (R01512, EC 2.7.2.3). Catalysed by phosphoglycerate kinase: pgk (AYJ57_13685).
Step 8: 3-Phospho-D-glycerate <=> 2-Phospho-D-glycerate. 2-Phospho-D-glycerate <=> 3-Phospho-D-glycerate (R01518, EC 5.4.2.11, 5.4.2.12). Catalysed by 2,3-bisphosphoglycerate-dependent phosphoglycerate mutase: AYJ57_18940; 2,3-bisphosphoglycerate-independent phosphoglycerate mutase: AYJ57_06760.
Step 9: 2-Phospho-D-glycerate <=> Phosphoenolpyruvate. 2-Phospho-D-glycerate <=> Phosphoenolpyruvate + H2O (R00658, EC 4.2.1.11). Catalysed by enolase 1/2/3: eno (AYJ57_00640).
Step 10: Phosphoenolpyruvate <=> Pyruvate. ATP + Pyruvate <=> ADP + Phosphoenolpyruvate (R00200, EC 2.7.1.40). Catalysed by pyruvate kinase: AYJ57_06600.

[Reaction sequence 10]
Step 1: L-Aspartate <=> 4-Phospho-L-aspartate. ATP + L-Aspartate <=> ADP + 4-Phospho-L-aspartate (R00480, EC 2.7.2.4). Catalysed by aspartate kinase: AYJ57_10480, AYJ57_22525.
Step 2: 4-Phospho-L-aspartate <=> L-Aspartate 4-semialdehyde. L-Aspartate 4-semialdehyde + Orthophosphate + NADP+ <=> 4-Phospho-L-aspartate + NADPH + H+ (R02291, EC 1.2.1.11). Catalysed by aspartate-semialdehyde dehydrogenase: AYJ57_08770.
Step 3: L-Aspartate 4-semialdehyde <=> (2S,4S)-4-Hydroxy-2,3,4,5-tetrahydrodipicolinate. L-Aspartate 4-semialdehyde + Pyruvate <=> (2S,4S)-4-Hydroxy-2,3,4,5-tetrahydrodipicolinate + H2O (R10147, EC 4.3.3.7). Catalysed by 4-hydroxy-tetrahydrodipicolinate synthase: AYJ57_16585, AYJ57_19805, AYJ57_19870, AYJ57_19875, AYJ57_23485, AYJ57_23535, AYJ57_24620.
Step 4: (2S,4S)-4-Hydroxy-2,3,4,5-tetrahydrodipicolinate <=> 2,3,4,5-Tetrahydrodipicolinate. 2,3,4,5-Tetrahydrodipicolinate + NAD+ + H2O <=> (2S,4S)-4-Hydroxy-2,3,4,5-tetrahydrodipicolinate + NADH + H+ (R04198, EC 1.17.1.8). Catalysed by 4-hydroxy-tetrahydrodipicolinate reductase: AYJ57_16530. Alternatively: 2,3,4,5-Tetrahydrodipicolinate + NADP+ + H2O <=> (2S,4S)-4-Hydroxy-2,3,4,5-tetrahydrodipicolinate + NADPH + H+ (R04199, EC 1.17.1.8). Catalysed by 4-hydroxy-tetrahydrodipicolinate reductase: AYJ57_16530.
Step 5: 2,3,4,5-Tetrahydrodipicolinate <=> N-Succinyl-2-L-amino-6-oxoheptanedioate. Succinyl-CoA + 2,3,4,5-Tetrahydrodipicolinate + H2O <=> CoA + N-Succinyl-2-L-amino-6-oxoheptanedioate (R04365, EC 2.3.1.117). Catalysed by 2,3,4,5-tetrahydropyridine-2,6-dicarboxylate N-succinyltransferase: AYJ57_08730.
Step 6: N-Succinyl-2-L-amino-6-oxoheptanedioate <=> N-Succinyl-LL-2,6-diaminoheptanedioate. N-Succinyl-LL-2,6-diaminoheptanedioate + 2-Oxoglutarate <=> N-Succinyl-2-L-amino-6-oxoheptanedioate + L-Glutamate (R04475, EC 2.6.1.17). Catalysed by acetylornithine/N-succinyldiaminopimelate aminotransferase: AYJ57_15465.
Step 7: N-Succinyl-LL-2,6-diaminoheptanedioate <=> LL-2,6-Diaminoheptanedioate. N-Succinyl-LL-2,6-diaminoheptanedioate + H2O <=> Succinate + LL-2,6-Diaminoheptanedioate (R02734, EC 3.5.1.18). Catalysed by succinyl-diaminopimelate desuccinylase: AYJ57_06720, AYJ57_08985.
Step 8: LL-2,6-Diaminoheptanedioate <=> meso-2,6-Diaminoheptanedioate (R02735, EC 5.1.1.7). Catalysed by diaminopimelate epimerase: AYJ57_09955.
Step 9: meso-2,6-Diaminoheptanedioate <=> L-Lysine. meso-2,6-Diaminoheptanedioate <=> L-Lysine + CO2 (R00451, EC 4.1.1.20). Catalysed by diaminopimelate decarboxylase: AYJ57_08060.

[Reaction sequence 11]
Step 1: Cob(II)yrinate a,c diamide <=> Adenosyl cobyrinate a,c diamide. 2 ATP + 2 Cob(II)yrinate a,c diamide + [Reduced NADPH---hemoprotein reductase] <=> 2 Triphosphate + 2 Adenosyl cobyrinate a,c diamide + [Oxidized NADPH---hemoprotein reductase] (R12184, EC 2.5.1.17). Catalysed by cob(I)alamin adenosyltransferase: AYJ57_06350; cob(I)alamin adenosyltransferase: AYJ57_14400.
Step 2: Adenosyl cobyrinate a,c diamide <=> Adenosyl cobyrinate hexaamide. Adenosyl cobyrinate a,c diamide + 4 L-Glutamine + 4 ATP + 4 H2O <=> Adenosyl cobyrinate hexaamide + 4 L-Glutamate + 4 Orthophosphate + 4 ADP (R05225, EC 6.3.5.10). Catalysed by adenosylcobyric acid synthase: AYJ57_00775.
Step 3: Adenosyl cobyrinate hexaamide <=> Adenosyl cobinamide. ATP + Adenosyl cobyrinate hexaamide + (R)-1-Aminopropan-2-ol <=> ADP + Orthophosphate + Adenosyl cobinamide (R07302, EC 6.3.1.10). Catalysed by cobalamin biosynthesis protein CobC: AYJ57_14395; adenosylcobinamide-phosphate synthase: AYJ57_14390.
Step 4: Adenosyl cobinamide <=> Adenosyl cobinamide phosphate. Adenosyl cobinamide + ATP <=> Adenosyl cobinamide phosphate + ADP (R05221, EC 2.7.1.156). Catalysed by adenosylcobinamide kinase / adenosylcobinamide-phosphate guanylyltransferase: AYJ57_14375. Alternatively: Adenosyl cobinamide + GTP <=> Adenosyl cobinamide phosphate + GDP (R06558, EC 2.7.1.156). Catalysed by adenosylcobinamide kinase / adenosylcobinamide-phosphate guanylyltransferase: AYJ57_14375.
Alternative to steps 3-4: Adenosyl cobyrinate hexaamide <=> Adenosyl cobinamide phosphate. Adenosyl cobyrinate hexaamide + D-1-Aminopropan-2-ol O-phosphate + ATP <=> Adenosyl cobinamide phosphate + ADP + Orthophosphate (R06529, EC 6.3.1.10). Catalysed by cobalamin biosynthesis protein CobC: AYJ57_14395; adenosylcobinamide-phosphate synthase: AYJ57_14390.
Step 5: Adenosyl cobinamide phosphate <=> Adenosine-GDP-cobinamide. Adenosyl cobinamide phosphate + GTP <=> Adenosine-GDP-cobinamide + Diphosphate (R05222, EC 2.7.7.62). Catalysed by adenosylcobinamide kinase / adenosylcobinamide-phosphate guanylyltransferase: AYJ57_14375.
Step 6: New starting compound: Dimethylbenzimidazole <=> N1-(5-Phospho-alpha-D-ribosyl)-5,6-dimethylbenzimidazole. Nicotinate D-ribonucleotide + Dimethylbenzimidazole <=> Nicotinate + N1-(5-Phospho-alpha-D-ribosyl)-5,6-dimethylbenzimidazole + H+ (R04148, EC 2.4.2.21). Catalysed by nicotinate-nucleotide--dimethylbenzimidazole phosphoribosyltransferase: AYJ57_14370.
Step 7: N1-(5-Phospho-alpha-D-ribosyl)-5,6-dimethylbenzimidazole <=> alpha-Ribazole. N1-(5-Phospho-alpha-D-ribosyl)-5,6-dimethylbenzimidazole + H2O <=> alpha-Ribazole + Orthophosphate (R04594, EC 3.1.3.73). Catalysed by alpha-ribazole phosphatase: AYJ57_14380.
Step 8: Adenosine-GDP-cobinamide + alpha-Ribazole <=> Cobamide coenzyme. Cobamide coenzyme + GMP <=> Adenosine-GDP-cobinamide + alpha-Ribazole (R05223, EC 2.7.8.26). Catalysed by adenosylcobinamide-GDP ribazoletransferase: AYJ57_14365.

[Reaction sequence 12]
Step 1: D-Glyceraldehyde 3-phosphate + Pyruvate <=> 1-Deoxy-D-xylulose 5-phosphate. Pyruvate + D-Glyceraldehyde 3-phosphate <=> 1-Deoxy-D-xylulose 5-phosphate + CO2 (R05636, EC 2.2.1.7). Catalysed by 1-deoxy-D-xylulose-5-phosphate synthase: AYJ57_04720.
Step 2: 1-Deoxy-D-xylulose 5-phosphate <=> 2-C-Methyl-D-erythritol 4-phosphate. 2-C-Methyl-D-erythritol 4-phosphate + NADP+ <=> 1-Deoxy-D-xylulose 5-phosphate + NADPH + H+ (R05688, EC 1.1.1.267). Catalysed by 1-deoxy-D-xylulose-5-phosphate reductoisomerase: AYJ57_00895.
Step 3: 2-C-Methyl-D-erythritol 4-phosphate <=> 4-(Cytidine 5'-diphospho)-2-C-methyl-D-erythritol. 2-C-Methyl-D-erythritol 4-phosphate + CTP <=> 4-(Cytidine 5'-diphospho)-2-C-methyl-D-erythritol + Diphosphate (R05633, EC 2.7.7.60). Catalysed by 2-C-methyl-D-erythritol 4-phosphate cytidylyltransferase / 2-C-methyl-D-erythritol 2,4-cyclodiphosphate synthase: AYJ57_01865.
Step 4: 4-(Cytidine 5'-diphospho)-2-C-methyl-D-erythritol <=> 2-Phospho-4-(cytidine 5'-diphospho)-2-C-methyl-D-erythritol. 4-(Cytidine 5'-diphospho)-2-C-methyl-D-erythritol + ATP <=> 2-Phospho-4-(cytidine 5'-diphospho)-2-C-methyl-D-erythritol + ADP (R05634, EC 2.7.1.148). Catalysed by 4-diphosphocytidyl-2-C-methyl-D-erythritol kinase: AYJ57_09690.
Step 5: 2-Phospho-4-(cytidine 5'-diphospho)-2-C-methyl-D-erythritol <=> 2-C-Methyl-D-erythritol 2,4-cyclodiphosphate. 2-Phospho-4-(cytidine 5'-diphospho)-2-C-methyl-D-erythritol <=> 2-C-Methyl-D-erythritol 2,4-cyclodiphosphate + CMP (R05637, EC 4.6.1.12). Catalysed by 2-C-methyl-D-erythritol 4-phosphate cytidylyltransferase / 2-C-methyl-D-erythritol 2,4-cyclodiphosphate synthase: AYJ57_01865.
Step 6: 2-C-Methyl-D-erythritol 2,4-cyclodiphosphate <=> 1-Hydroxy-2-methyl-2-butenyl 4-diphosphate. 2-C-Methyl-D-erythritol 2,4-cyclodiphosphate + 2 Reduced ferredoxin <=> 1-Hydroxy-2-methyl-2-butenyl 4-diphosphate + H2O + 2 Oxidized ferredoxin (R08689, EC 1.17.7.1). Catalysed by (E)-4-hydroxy-3-methylbut-2-enyl-diphosphate synthase: AYJ57_12035. Alternatively: 1-Hydroxy-2-methyl-2-butenyl 4-diphosphate + H2O + Oxidized flavodoxin <=> 2-C-Methyl-D-erythritol 2,4-cyclodiphosphate + Reduced flavodoxin (R10859, EC 1.17.7.3). Catalysed by (E)-4-hydroxy-3-methylbut-2-enyl-diphosphate synthase: AYJ57_12035.
Step 7: 1-Hydroxy-2-methyl-2-butenyl 4-diphosphate <=> Isopentenyl diphosphate. 1-Hydroxy-2-methyl-2-butenyl 4-diphosphate + 2 Reduced ferredoxin + 2 H+ <=> Isopentenyl diphosphate + 2 Oxidized ferredoxin + H2O (R05884, EC 1.17.7.4). Catalysed by 4-hydroxy-3-methylbut-2-en-1-yl diphosphate reductase: ispH (AYJ57_08595).
Step 8: Isopentenyl diphosphate <=> Dimethylallyl diphosphate (R01123, EC 5.3.3.2). Catalysed by isopentenyl-diphosphate Delta-isomerase: AYJ57_07760.

[Reaction sequence 13]
Step 1: ADP <=> dADP. dADP + Thioredoxin disulfide + H2O <=> Thioredoxin + ADP (R02017, EC 1.17.4.1). Catalysed by ribonucleoside-diphosphate reductase alpha chain: AYJ57_01200, AYJ57_17340, AYJ57_19610, AYJ57_20470; ribonucleoside-diphosphate reductase beta chain: AYJ57_19615, AYJ57_20475.
Step 2: dADP <=> dATP. ATP + dADP <=> ADP + dATP (R01137, EC 2.7.4.6). Catalysed by nucleoside-diphosphate kinase: ndk (AYJ57_13525).
Step 3: New starting compound: GDP <=> dGDP. dGDP + Thioredoxin disulfide + H2O <=> GDP + Thioredoxin (R02019, EC 1.17.4.1). Catalysed by ribonucleoside-diphosphate reductase alpha chain: AYJ57_01200, AYJ57_17340, AYJ57_19610, AYJ57_20470; ribonucleoside-diphosphate reductase beta chain: AYJ57_19615, AYJ57_20475.
Step 4: dGDP <=> dGTP. ATP + dGDP <=> ADP + dGTP (R01857, EC 2.7.4.6). Catalysed by nucleoside-diphosphate kinase: ndk.
Step 5: New starting compound: CDP <=> dCDP. dCDP + Thioredoxin disulfide + H2O <=> Thioredoxin + CDP (R02024, EC 1.17.4.1). Catalysed by ribonucleoside-diphosphate reductase alpha chain: AYJ57_01200, AYJ57_17340, AYJ57_19610, AYJ57_20470; ribonucleoside-diphosphate reductase beta chain: AYJ57_19615, AYJ57_20475.
Step 6: dCDP <=> dCTP. ATP + dCDP <=> ADP + dCTP (R02326, EC 2.7.4.6). Catalysed by nucleoside-diphosphate kinase: ndk.
Step 7: New starting compound: UDP <=> dUDP. dUDP + Thioredoxin disulfide + H2O <=> Thioredoxin + UDP (R02018, EC 1.17.4.1). Catalysed by ribonucleoside-diphosphate reductase alpha chain: AYJ57_01200, AYJ57_17340, AYJ57_19610, AYJ57_20470; ribonucleoside-diphosphate reductase beta chain: AYJ57_19615, AYJ57_20475.
Step 8: dUDP <=> dUTP. ATP + dUDP <=> ADP + dUTP (R02331, EC 2.7.4.6). Catalysed by nucleoside-diphosphate kinase: ndk.

[Reaction sequence 14]
Step 1: Oxaloacetate <=> Phosphoenolpyruvate. ATP + Oxaloacetate <=> ADP + Phosphoenolpyruvate + CO2 (R00341, EC 4.1.1.49). Catalysed by phosphoenolpyruvate carboxykinase (ATP): AYJ57_06485.
Step 2: Phosphoenolpyruvate <=> 2-Phospho-D-glycerate. Reaction R00658 (eno), as in step 9 of reaction sequence 9.
Step 3: 2-Phospho-D-glycerate <=> 3-Phospho-D-glycerate. Reaction R01518 (AYJ57_18940, AYJ57_06760), as in step 8 of reaction sequence 9.
Step 4: 3-Phospho-D-glycerate <=> 3-Phospho-D-glyceroyl phosphate. Reaction R01512 (pgk), as in step 7 of reaction sequence 9.
Step 5: 3-Phospho-D-glyceroyl phosphate <=> D-Glyceraldehyde 3-phosphate. Reaction R01061 (gapA, AYJ57_22775), as in step 6 of reaction sequence 9.
Step 6: D-Glyceraldehyde 3-phosphate <=> Glycerone phosphate. Reaction R01015 (AYJ57_02575), as in step 5 of reaction sequence 9.
Step 7: Glycerone phosphate + D-Glyceraldehyde 3-phosphate <=> D-Fructose 1,6-bisphosphate. Reaction R01068 (AYJ57_01775, AYJ57_18280), as in step 4 of reaction sequence 9.
Step 8: D-Fructose 1,6-bisphosphate <=> D-Fructose 6-phosphate. D-Fructose 1,6-bisphosphate + H2O <=> D-Fructose 6-phosphate + Orthophosphate (R00762, EC 3.1.3.11). Catalysed by fructose-1,6-bisphosphatase I: AYJ57_18300, AYJ57_23800; fructose-1,6-bisphosphatase II / sedoheptulose-1,7-bisphosphatase: glpX (AYJ57_03600).

[Reaction sequence 15]
Step 1: GTP <=> Formamidopyrimidine nucleoside triphosphate. Reaction R00428 (AYJ57_12630), as in step 1 of reaction sequence 4.
Step 2: Formamidopyrimidine nucleoside triphosphate <=> 2,5-Diaminopyrimidine nucleoside triphosphate. Reaction R05046 (AYJ57_12630), as in step 2 of reaction sequence 4.
Step 3: 2,5-Diaminopyrimidine nucleoside triphosphate <=> 2,5-Diamino-6-(5'-triphosphoryl-3',4'-trihydroxy-2'-oxopentyl)-amino-4-oxopyrimidine. Reaction R05048 (AYJ57_12630), as in step 3 of reaction sequence 4.
Step 4: 2,5-Diamino-6-(5'-triphosphoryl-3',4'-trihydroxy-2'-oxopentyl)-amino-4-oxopyrimidine <=> 7,8-Dihydroneopterin 3'-triphosphate. Reaction R04639 (AYJ57_12630), as in step 4 of reaction sequence 4.
Step 5: 7,8-Dihydroneopterin 3'-triphosphate <=> 6-Carboxy-5,6,7,8-tetrahydropterin. 7,8-Dihydroneopterin 3'-triphosphate + H2O <=> 6-Carboxy-5,6,7,8-tetrahydropterin + Acetaldehyde + Triphosphate (R09959, EC 4.1.2.50). Catalysed by 6-pyruvoyltetrahydropterin/6-carboxytetrahydropterin synthase: AYJ57_04710.
Step 6: 6-Carboxy-5,6,7,8-tetrahydropterin <=> 7-Carboxy-7-carbaguanine. 6-Carboxy-5,6,7,8-tetrahydropterin <=> 7-Carboxy-7-carbaguanine + Ammonia (R10002, EC 4.3.99.3). Catalysed by 7-carboxy-7-deazaguanine synthase: AYJ57_04705.
Step 7: 7-Carboxy-7-carbaguanine <=> 7-Cyano-7-carbaguanine. 2 ATP + Ammonia + 7-Carboxy-7-carbaguanine <=> 2 AMP + 2 Diphosphate + 7-Cyano-7-carbaguanine (R09978, EC 6.3.4.20). Catalysed by 7-cyano-7-deazaguanine synthase: AYJ57_04715.
Step 8: 7-Cyano-7-carbaguanine <=> 7-Aminomethyl-7-carbaguanine. 7-Aminomethyl-7-carbaguanine + 2 NADP+ <=> 7-Cyano-7-carbaguanine + 2 NADPH + 2 H+ (R07605, EC 1.7.1.13). Catalysed by 7-cyano-7-deazaguanine reductase: AYJ57_04700.

[Reaction sequence 16]
Step 1: Phosphoenolpyruvate + D-Erythrose 4-phosphate <=> 2-Dehydro-3-deoxy-D-arabino-heptonate 7-phosphate. Phosphoenolpyruvate + D-Erythrose 4-phosphate + H2O <=> 2-Dehydro-3-deoxy-D-arabino-heptonate 7-phosphate + Orthophosphate (R01826, EC 2.5.1.54). Catalysed by 3-deoxy-7-phosphoheptulonate synthase: AYJ57_01135.
Step 2: 2-Dehydro-3-deoxy-D-arabino-heptonate 7-phosphate <=> 3-Dehydroquinate. 2-Dehydro-3-deoxy-D-arabino-heptonate 7-phosphate <=> 3-Dehydroquinate + Orthophosphate (R03083, EC 4.2.3.4). Catalysed by 3-dehydroquinate synthase: AYJ57_02110, AYJ57_22375.
Step 3: 3-Dehydroquinate <=> 3-Dehydroshikimate. 3-Dehydroquinate <=> 3-Dehydroshikimate + H2O (R03084, EC 4.2.1.10). Catalysed by 3-dehydroquinate dehydratase II: AYJ57_01005.
Step 4: 3-Dehydroshikimate <=> Shikimate. Shikimate + NADP+ <=> 3-Dehydroshikimate + NADPH + H+ (R02413, EC 1.1.1.25). Catalysed by shikimate dehydrogenase: AYJ57_07720.
Step 5: Shikimate <=> Shikimate 3-phosphate. ATP + Shikimate <=> ADP + Shikimate 3-phosphate (R02412, EC 2.7.1.71). Catalysed by shikimate kinase: AYJ57_02115.
Step 6: Shikimate 3-phosphate <=> 5-O-(1-Carboxyvinyl)-3-phosphoshikimate. Phosphoenolpyruvate + Shikimate 3-phosphate <=> Orthophosphate + 5-O-(1-Carboxyvinyl)-3-phosphoshikimate (R03460, EC 2.5.1.19). Catalysed by 3-phosphoshikimate 1-carboxyvinyltransferase: AYJ57_16980.
Step 7: 5-O-(1-Carboxyvinyl)-3-phosphoshikimate <=> Chorismate. 5-O-(1-Carboxyvinyl)-3-phosphoshikimate <=> Chorismate + Orthophosphate (R01714, EC 4.2.3.5). Catalysed by chorismate synthase: AYJ57_05660.

[Reaction sequence 17]
Step 1: D-Fructose 6-phosphate <=> D-Glucosamine 6-phosphate. L-Glutamine + D-Fructose 6-phosphate <=> L-Glutamate + D-Glucosamine 6-phosphate (R00768, EC 2.6.1.16). Catalysed by glutamine---fructose-6-phosphate transaminase (isomerizing): AYJ57_02925.
Step 2: D-Glucosamine 6-phosphate <=> alpha-D-Glucosamine 1-phosphate. alpha-D-Glucosamine 1-phosphate <=> D-Glucosamine 6-phosphate (R02060, EC 5.4.2.10). Catalysed by phosphoglucosamine mutase: AYJ57_16755.
Step 3: alpha-D-Glucosamine 1-phosphate <=> N-Acetyl-alpha-D-glucosamine 1-phosphate. Acetyl-CoA + alpha-D-Glucosamine 1-phosphate <=> CoA + N-Acetyl-alpha-D-glucosamine 1-phosphate (R05332, EC 2.3.1.157). Catalysed by bifunctional UDP-N-acetylglucosamine pyrophosphorylase / glucosamine-1-phosphate N-acetyltransferase: glmU (AYJ57_02920).
Step 4: N-Acetyl-alpha-D-glucosamine 1-phosphate <=> UDP-N-acetyl-alpha-D-glucosamine. UTP + N-Acetyl-alpha-D-glucosamine 1-phosphate <=> Diphosphate + UDP-N-acetyl-alpha-D-glucosamine (R00416, EC 2.7.7.23). Catalysed by bifunctional UDP-N-acetylglucosamine pyrophosphorylase / glucosamine-1-phosphate N-acetyltransferase: glmU.
Step 5: UDP-N-acetyl-alpha-D-glucosamine <=> UDP-N-acetyl-3-(1-carboxyvinyl)-D-glucosamine. Phosphoenolpyruvate + UDP-N-acetyl-alpha-D-glucosamine <=> UDP-N-acetyl-3-(1-carboxyvinyl)-D-glucosamine + Orthophosphate (R00660, EC 2.5.1.7). Catalysed by UDP-N-acetylglucosamine 1-carboxyvinyltransferase: AYJ57_03995.
Step 6: UDP-N-acetyl-3-(1-carboxyvinyl)-D-glucosamine <=> UDP-N-acetylmuramate. UDP-N-acetylmuramate + NAD+ <=> UDP-N-acetyl-3-(1-carboxyvinyl)-D-glucosamine + NADH + H+ (R03191, EC 1.3.1.98). Catalysed by UDP-N-acetylmuramate dehydrogenase: AYJ57_11595. Alternatively: UDP-N-acetylmuramate + NADP+ <=> UDP-N-acetyl-3-(1-carboxyvinyl)-D-glucosamine + NADPH + H+ (R03192, EC 1.3.1.98). Catalysed by UDP-N-acetylmuramate dehydrogenase: AYJ57_11595.

[Reaction sequence 18]
Step 1: Chorismate <=> Anthranilate. Chorismate + Ammonia <=> Anthranilate + Pyruvate + H2O (R00985, EC 4.1.3.27). Catalysed by anthranilate synthase component I: AYJ57_01255; anthranilate synthase component II: AYJ57_01310. Alternatively: Chorismate + L-Glutamine <=> Anthranilate + Pyruvate + L-Glutamate (R00986, EC 4.1.3.27). Catalysed by anthranilate synthase component I: AYJ57_01255; anthranilate synthase component II: AYJ57_01310.
Step 2: Anthranilate <=> N-(5-Phospho-D-ribosyl)anthranilate. N-(5-Phospho-D-ribosyl)anthranilate + Diphosphate <=> Anthranilate + 5-Phospho-alpha-D-ribose 1-diphosphate (R01073, EC 2.4.2.18). Catalysed by anthranilate phosphoribosyltransferase: AYJ57_01315.
Step 3: N-(5-Phospho-D-ribosyl)anthranilate <=> 1-(2-Carboxyphenylamino)-1-deoxy-D-ribulose 5-phosphate (R03509, EC 5.3.1.24). Catalysed by phosphoribosylanthranilate isomerase: AYJ57_15035.
Step 4: 1-(2-Carboxyphenylamino)-1-deoxy-D-ribulose 5-phosphate <=> Indoleglycerol phosphate. 1-(2-Carboxyphenylamino)-1-deoxy-D-ribulose 5-phosphate <=> Indoleglycerol phosphate + CO2 + H2O (R03508, EC 4.1.1.48). Catalysed by indole-3-glycerol phosphate synthase: AYJ57_01325.
Step 5: Indoleglycerol phosphate <=> L-Tryptophan. L-Serine + Indoleglycerol phosphate <=> L-Tryptophan + D-Glyceraldehyde 3-phosphate + H2O (R02722, EC 4.2.1.20). Catalysed by tryptophan synthase alpha chain: trpA (AYJ57_10765); tryptophan synthase beta chain: AYJ57_14570.

[Reaction sequence 19]
Step 1: L-Glutamate <=> N-Acetyl-L-glutamate. Acetyl-CoA + L-Glutamate <=> CoA + N-Acetyl-L-glutamate (R00259, EC 2.3.1.1). Catalysed by glutamate N-acetyltransferase / amino-acid N-acetyltransferase: AYJ57_09640.
Step 2: N-Acetyl-L-glutamate <=> N-Acetyl-L-glutamate 5-phosphate. ATP + N-Acetyl-L-glutamate <=> ADP + N-Acetyl-L-glutamate 5-phosphate (R02649, EC 2.7.2.8). Catalysed by acetylglutamate kinase: AYJ57_06205.
Step 3: N-Acetyl-L-glutamate 5-phosphate <=> N-Acetyl-L-glutamate 5-semialdehyde. N-Acetyl-L-glutamate 5-semialdehyde + Orthophosphate + NADP+ <=> N-Acetyl-L-glutamate 5-phosphate + NADPH + H+ (R03443, EC 1.2.1.38). Catalysed by N-acetyl-gamma-glutamyl-phosphate reductase: AYJ57_08400, AYJ57_10725.
Step 4: N-Acetyl-L-glutamate 5-semialdehyde <=> N-Acetylornithine. N-Acetylornithine + 2-Oxoglutarate <=> N-Acetyl-L-glutamate 5-semialdehyde + L-Glutamate (R02283, EC 2.6.1.11). Catalysed by acetylornithine/N-succinyldiaminopimelate aminotransferase: AYJ57_15465.
Step 5: N-Acetylornithine <=> L-Ornithine. N-Acetylornithine + H2O <=> Acetate + L-Ornithine (R00669, EC 3.5.1.16). Catalysed by acetylornithine deacetylase: AYJ57_02850, AYJ57_04780, AYJ57_12110, AYJ57_15540, AYJ57_17630, AYJ57_24780. Alternatively: N-Acetylornithine + L-Glutamate <=> L-Ornithine + N-Acetyl-L-glutamate (R02282, EC 2.3.1.35). Catalysed by glutamate N-acetyltransferase / amino-acid N-acetyltransferase: AYJ57_09640.

[Reaction sequence 20]
Step 1: D-Glucose 1-phosphate <=> ADP-glucose. ATP + D-Glucose 1-phosphate <=> Diphosphate + ADP-glucose (R00948, EC 2.7.7.27). Catalysed by glucose-1-phosphate adenylyltransferase: AYJ57_00675, AYJ57_24380.
Step 2: ADP-glucose <=> Amylose. ADP-glucose + Amylose <=> ADP + Amylose (R02421, EC 2.4.1.21). Catalysed by starch synthase: AYJ57_00670.
Step 3: Amylose <=> Starch (R02110, EC 2.4.1.18). Catalysed by 1,4-alpha-glucan branching enzyme: AYJ57_00680, AYJ57_09210.
Step 4: Starch <=> Maltodextrin. Starch + n H2O <=> (n+1) Maltodextrin (R11261, EC 3.2.1.68). Catalysed by isoamylase: AYJ57_00665, AYJ57_24375.
Step 5: Maltodextrin <=> 1-alpha-D-[(1->4)-alpha-D-Glucosyl](n-1)-alpha-D-glucopyranoside (R01824, EC 5.4.99.15). Catalysed by (1->4)-alpha-D-glucan 1-alpha-D-glucosylmutase: AYJ57_24365.
Step 6: 1-alpha-D-[(1->4)-alpha-D-Glucosyl](n-1)-alpha-D-glucopyranoside <=> alpha,alpha-Trehalose. 1-alpha-D-[(1->4)-alpha-D-Glucosyl](n-1)-alpha-D-glucopyranoside + H2O <=> alpha,alpha-Trehalose + Maltodextrin (R11256, EC 3.2.1.141). Catalysed by maltooligosyltrehalose trehalohydrolase: AYJ57_24370.

[Reaction sequence 21]
Step 1: UDP <=> dUDP. Reaction R02018 (AYJ57_01200, AYJ57_17340, AYJ57_19610, AYJ57_20470, AYJ57_19615, AYJ57_20475), as in step 7 of reaction sequence 13.
Step 2: dUDP <=> dUTP. Reaction R02331 (ndk), as in step 8 of reaction sequence 13.
Step 3: dUTP <=> dUMP. dUTP + H2O <=> dUMP + Diphosphate (R02100, EC 3.6.1.23). Catalysed by dUTP diphosphatase: AYJ57_05765.
Step 4: dUMP <=> dTMP. dUMP + 5,10-Methylenetetrahydrofolate <=> Dihydrofolate + dTMP (R02101, EC 2.1.1.45). Catalysed by thymidylate synthase: AYJ57_05060.
Step 5: dTMP <=> dTDP. ATP + dTMP <=> ADP + dTDP (R02094, EC 2.7.4.9). Catalysed by dTMP kinase: AYJ57_11660.
Step 6: dTDP <=> dTTP. ATP + dTDP <=> ADP + dTTP (R02093, EC 2.7.4.6). Catalysed by nucleoside-diphosphate kinase: ndk.

[Reaction sequence 22 (genes listed for only part of it)]
Step 1: AMP <=> IMP. Reaction R00181. No gene is listed for this step.
Step 2: IMP <=> Inosine. IMP + H2O <=> Inosine + Orthophosphate (R01126, EC 3.1.3.5). Catalysed by 5'/3'-nucleotidase: AYJ57_11925; 5'-nucleotidase / UDP-sugar diphosphatase: AYJ57_10325.
Step 3: From the substrate of step 1: AMP <=> Adenosine. AMP + H2O <=> Adenosine + Orthophosphate (R00183, EC 3.1.3.5). Catalysed by 5'/3'-nucleotidase: AYJ57_11925; 5'-nucleotidase / UDP-sugar diphosphatase: AYJ57_10325.
Step 4: Adenosine <=> Inosine. Adenosine + H2O <=> Inosine + Ammonia (R01560, EC 3.5.4.4). Catalysed by adenosine deaminase: AYJ57_17060; purine-nucleoside/S-methyl-5'-thioadenosine phosphorylase / adenosine deaminase: AYJ57_09840.
Step 5: Inosine <=> Hypoxanthine. Inosine + Orthophosphate <=> Hypoxanthine + alpha-D-Ribose 1-phosphate (R01863, EC 2.4.2.1). Catalysed by purine-nucleoside phosphorylase: AYJ57_04490; purine-nucleoside/S-methyl-5'-thioadenosine phosphorylase / adenosine deaminase: AYJ57_09840.
Step 6: Hypoxanthine <=> Xanthine. Hypoxanthine + NAD+ + H2O <=> Xanthine + NADH + H+ (R01768, EC 1.17.1.4). Catalysed by xanthine dehydrogenase YagR molybdenum-binding subunit: AYJ57_19145; xanthine dehydrogenase YagS FAD-binding subunit: AYJ57_19140; xanthine dehydrogenase small subunit: AYJ57_16040, AYJ57_17295; xanthine dehydrogenase large subunit: AYJ57_16045, AYJ57_17300; xanthine dehydrogenase YagT iron-sulfur-binding subunit: AYJ57_19135.

Name of this pathway: Metabolic pathways - Salipiger sp. CCB-MM3
KEGG pathway yan01100
